De Novo Triacylglycerol Biosynthesis TG(16:0/18:4(6Z,9Z,12Z,15Z)/22:6(4Z,7Z,10Z,13Z,16Z,19Z)) (SMP0065316, PW066326)

Organism: Mus musculus
Category: Metabolic
Propagated by homology from PW019019

Steps
1. NADH + Dihydroxyacetone phosphate + Hydrogen Ion => NAD + Glycerol 3-phosphate; enzyme: Glycerol-3-phosphate dehydrogenase [NAD(+)], cytoplasmic (Gpd1)
2. Palmityl-CoA + Glycerol 3-phosphate => Coenzyme A + LPA(16:0/0:0); enzyme: Glycerol-3-phosphate acyltransferase 1, mitochondrial (Gpam)
3. Transport: LPA(16:0/0:0) [Mitochondrial Outer Membrane] => LPA(16:0/0:0) [Endoplasmic Reticulum Membrane]
4. LPA(16:0/0:0) + Stearidonoyl-CoA => Coenzyme A + PA(16:0/18:4(6Z,9Z,12Z,15Z)); enzyme: 1-acyl-sn-glycerol-3-phosphate acyltransferase beta (Agpat2)
5. PA(16:0/18:4(6Z,9Z,12Z,15Z)) + Water => DG(16:0/18:4(6Z,9Z,12Z,15Z)/0:0) + Phosphate; enzyme: Phosphatidate phosphatase LPIN1 (Lpin1)
6. DG(16:0/18:4(6Z,9Z,12Z,15Z)/0:0) + Docosahexaenoyl-CoA => Coenzyme A + TG(16:0/18:4(6Z,9Z,12Z,15Z)/22:6(4Z,7Z,10Z,13Z,16Z,19Z)); enzyme: Diacylglycerol O-acyltransferase 1 (Dgat1)

Linked pathways
Glycolysis via Dihydroxyacetone phosphate

Proteins
Diacylglycerol O-acyltransferase 1 (Dgat1, Q9Z2A7); Glycerol-3-phosphate acyltransferase 1, mitochondrial (Gpam, Q61586); Phosphatidate phosphatase LPIN1 (Lpin1, Q91ZP3); 1-acyl-sn-glycerol-3-phosphate acyltransferase beta (Agpat2, Q8K3K7); Glycerol-3-phosphate dehydrogenase [NAD(+)], cytoplasmic (Gpd1, P13707)

Metabolites
Coenzyme A; DG(16:0/18:4(6Z,9Z,12Z,15Z)/0:0); Dihydroxyacetone phosphate; Docosahexaenoyl-CoA; Glycerol 3-phosphate; Hydrogen Ion; LPA(16:0/0:0); NAD; NADH; PA(16:0/18:4(6Z,9Z,12Z,15Z)); Palmityl-CoA; Phosphate; Stearidonoyl-CoA; TG(16:0/18:4(6Z,9Z,12Z,15Z)/22:6(4Z,7Z,10Z,13Z,16Z,19Z)); Water

Description
A triglyceride (TG, triacylglycerol, TAG, or triacylglyceride) is an ester derived from glycerol and three fatty acids. Triglycerides are the main constituents of body fat in humans and other animals, as well as vegetable fat. They are also present in the blood to enable the bidirectional transference of adipose fat and blood glucose from the liver, and are a major component of human skin oils (Wikipedia). De novo biosynthesis of triglycerides is also known as the phosphatidic acid pathway, and it is mainly associated with the liver and adipose tissue. All membrane-localized enzymes are coloured dark green in the image. First, dihydroxyacetone phosphate (or glycerone phosphate) from glycolysis is used by the cytosolic enzyme glycerol-3-phosphate dehydrogenase [NAD(+)] to synthesize sn-glycerol 3-phosphate. Second, the mitochondrial outer membrane enzyme glycerol-3-phosphate acyltransferase esterifies an acyl-group to the sn-1 position of sn-glycerol 3-phosphate to form 1-acyl-sn-glycerol 3-phosphate (lysophosphatidic acid or LPA). The next three steps are localized to the endoplasmic reticulum membrane. The enzyme 1-acyl-sn-glycerol-3-phosphate acyltransferase converts LPA into phosphatidic acid (1,2-diacyl-sn-glycerol 3-phosphate) by esterifying an acyl-group to the sn-2 position of the glycerol backbone. Next, magnesium-dependent phosphatidate phosphatase catalyzes the conversion of phosphatidic acid into diacylglycerol. Last, the enzyme diacylglycerol O-acyltransferase synthesizes triacylglycerol from diacylglycerol and a fatty acyl-CoA.

References
PMID 8944226